One subsystem of AGORA2 Escherichia coli KTE84, a genome-scale metabolic model of Escherichia coli KTE84, version 2.01: 14 reactions and 21 genes.

- D-Erythrose 4-phosphate + H2O + NAD+ ⇌ 4-Phospho-D-erythronate + 2 H+ + NADH in the cytosol. Erythrose 4-phosphate dehydrogenase (EC 1.2.1.72), encoded by 1182690.3.1935.peg. MetaNetX MNXR1822.
- 4-Phospho-D-erythronate + NAD+ ⇌ H+ + NADH + 2-Oxo-3-hydroxy-4-phosphobutanoate in the cytosol. Erythronate 4-phosphate (4per) dehydrogenase (EC 1.1.1.290), encoded by 1182690.3.1605_4.peg or 1182690.3.2861_3.peg. MetaNetX MNXR4160.
- L-glutamate + 2-Oxo-3-hydroxy-4-phosphobutanoate ⇌ 2-Oxoglutarate + O-Phospho-4-hydroxy-L-threonine in the cytosol. O-Phospho-4-hydroxy-L-threonine:2-oxoglutarate aminotransferase (EC 2.6.1.52), encoded by 1182690.3.1496.peg. MetaNetX MNXR32039.
- H2O + O-Phospho-4-hydroxy-L-threonine → 4-Hydroxy-L-threonine + phosphate in the cytosol. 4-Hydroxy-L-threonine synthase (EC 4.2.3.1), encoded by WP_001591493.1 or A1W3_RS18595. MetaNetX MNXR239.
- NAD+ + O-Phospho-4-hydroxy-L-threonine ⇌ 2-Amino-3-oxo-4-phosphonooxybutyrate + H+ + NADH in the cytosol. NAD-dependent threonine 4-phosphate dehydrogenase (EC 1.1.1.262), encoded by 1182690.3.620_6.peg. MetaNetX MNXR85368.
- 2-Amino-3-oxo-4-phosphonooxybutyrate + H+ → 3-Amino-2-oxopropyl phosphate + CO2 in the cytosol. 4-hydroxythreonine-4-phosphate dehydrogenase (EC 1.1.1.262), encoded by A1W3_RS15645 or WP_000241229.1 or A1W3_RS18355 or WP_001059575.1. MetaNetX MNXR85587.
- 3-Amino-2-oxopropyl phosphate + 1-deoxy-D-xylulose 5-phosphate → 2 H2O + H+ + Pyridoxine 5-phosphate + phosphate in the cytosol. pyridoxine 5-phosphate synthase (EC 2.6.99.2), encoded by 1182690.3.3076.peg. MetaNetX MNXR8716.
- O2 + Pyridoxine 5-phosphate → Hydrogen peroxide + Pyridoxal 5-phosphate in the cytosol. Pyridoxine 5-Phosphate Oxidase (EC 1.4.3.5), encoded by 1182690.3.2098.peg. MetaNetX MNXR4138.
- NAD+ + Pyridoxine 5-phosphate → H+ + NADH + Pyridoxal 5-phosphate in the cytosol. pyridoxine 5-phosphate oxidase (anaerboic (EC 1.4.3.5), no gene assigned.
- NAD+ + O-Phospho-4-hydroxy-L-threonine ⇌ 3-Amino-2-oxopropyl phosphate + CO2 + NADH in the cytosol. 4-(phosphonooxy)threonine:NAD oxidoreductase, encoded by A1W3_RS15645 or WP_000241229.1 or A1W3_RS18355 or WP_001059575.1.
- ATP + Pyridoxamine → ADP + H+ + Pyridoxamine 5-phosphate in the cytosol. Pyridoxamine Kinase (EC 2.7.1.35), encoded by (WP_001296097.1 or A1W3_RS07335 or A1W3_RS11400) or (WP_001357543.1 or A1W3_RS18600). Rhea 25107; KEGG R02493; MetaNetX MNXR103357.
- H2O + O2 + Pyridoxamine 5-phosphate → Hydrogen peroxide + Ammonium + Pyridoxal 5-phosphate in the cytosol. Pyridoxamine 5-Phosphate Oxidase (EC 1.4.3.5), encoded by A1W3_RS11390. MetaNetX MNXR84084.
- ATP + Pyridoxal → ADP + H+ + Pyridoxal 5-phosphate in the cytosol. Pyridoxal Kinase (EC 2.7.1.35), encoded by 1182690.3.2096_11.peg or 1182690.3.2943_11.peg. Rhea 10227; KEGG R00174; MetaNetX MNXR103361.
- ATP + Pyridoxine → ADP + H+ + Pyridoxine 5-phosphate in the cytosol. Pyridoxine Kinase (EC 2.7.1.35), encoded by (A1W3_RS11400 or WP_001296097.1 or A1W3_RS07335) or (A1W3_RS18600 or WP_001357543.1). Rhea 25111; KEGG R01909; MetaNetX MNXR103362.

Subsystem: Vitamin B6 metabolism